One subsystem of 28131.7 (emmamglass/PATHGENN), a genome-scale metabolic model of Prevotella intermedia: 18 reactions and 19 genes.
The model file names no subsystems; reactions are grouped by the subsystem or pathway that their identifiers have in BiGG, VMH, KEGG or MetaCyc, so a group may be only a fragment of its pathway.
The model names genes by KEGG entries, such as pci:PCH70_18590. These are probably homologs, not this organism's own genes.

1. R09800, EC 3.5.4.44
   Ectoine + H2O <=> (2S)-2-acetamido-4-aminobutanoate  (cytosol)
   Genes: pci:PCH70_18590 or rei:IE4771_PB00253

2. Phosphoglycerate Dehydrogenase, EC 1.1.1.95
   3-Phosphoglycerate + NAD <=> 3-Phosphonooxypyruvate + NADH + H+  (cytosol)
   Genes: pit:PIN17_A1251

3. 3Php Transaminase, EC 2.6.1.52
   phosphoserine + 2-Oxoglutarate <=> L-Glutamate + 3-Phosphonooxypyruvate  (cytosol)
   Genes: pit:PIN17_A1252

4. Glycine Transaminase, EC 2.6.1.4, 2.6.1.44
   L-Glutamate + Glyoxalate <=> 2-Oxoglutarate + Glycine  (cytosol)
   Genes: geh:HYN69_00885

5. Serine--Glyoxylate Aminotransferase, EC 2.6.1.45
   Glyoxalate + L-Serine <=> Hydroxypyruvate + Glycine  (cytosol)
   Genes: geh:HYN69_00885

6. Glycine-Cleavage Complex (Lipoylprotein), Mitochondrial, EC 1.4.4.2
   Glycine + H+ + Lipoylprotein <=> S-Aminomethyldihydrolipoylprotein + CO2  (cytosol)
   Genes: pit:PIN17_A1428 or pit:PIN17_A1429

7. S-Aminomethyldihydrolipoylprotein:(6S)-Tetrahydrofolate Aminomethyltransferase (Ammonia-Forming), EC 2.1.2.10
   Tetrahydrofolate + S-Aminomethyldihydrolipoylprotein <=> NH3 + 5-10-Methylenetetrahydrofolate + Dihydrolipolprotein  (cytosol)
   Genes: pit:PIN17_A1426

8. 5,10-Methylenetetrahydrofolate:glycine hydroxymethyltransferase, EC 2.1.2.1
   L-Serine + Tetrahydrofolate <=> H2O + Glycine + 5-10-Methylenetetrahydrofolate  (cytosol)
   Genes: pit:PIN17_0073

9. Acetyl-Coa:Glycine C-Acetyltransferase, EC 2.3.1.29
   Acetyl-CoA + Glycine <=> CoA + L-2-Amino-acetoacetate  (cytosol)
   Genes: pit:PIN17_A0742

10. L-Threonine:NAD+ oxidoreductase, EC 1.1.1.103
   L-Threonine + NAD <=> L-2-Amino-acetoacetate + NADH + H+  (cytosol)
   Genes: spib:G8759_17270

11. dihydrolipoylprotein:NAD+ oxidoreductase, EC 1.8.1.4
   Dihydrolipolprotein + NAD <=> Lipoylprotein + NADH + H+  (cytosol)
   Genes: pit:PIN17_A1430

12. Serine--Pyruvate Aminotransferase, EC 2.6.1.51
   Pyruvate + L-Serine <=> L-Alanine + Hydroxypyruvate  (cytosol)
   Genes: geh:HYN69_00885

13. D-Glycerate Dehydrogenase, EC 1.1.1.26, 1.1.1.29, 1.1.1.81
   NAD + Glycerate <=> NADH + H+ + Hydroxypyruvate  (cytosol)
   Genes: pit:PIN17_A1380

14. Aspartate Kinase, EC 2.7.2.4
   ATP + L-Aspartate <=> 4-Phospho-L-aspartate + ADP  (cytosol)
   Genes: pit:PIN17_A1497

15. Aspartate-Semialdehyde Dehydrogenase, EC 1.2.1.11
   NADPH + H+ + 4-Phospho-L-aspartate <=> L-Aspartate4-semialdehyde + NADP + Phosphate  (cytosol)
   Genes: pit:PIN17_A2024 or kci:CKCE_0405

16. L-O-Phosphoserine phosphohydrolase, EC 3.1.3.3
   H2O + phosphoserine => Phosphate + L-Serine  (cytosol)
   Genes: pit:PIN17_A1771

17. Cdp-Diacylglycerol:L-Serine 3-Phosphatidyltransferase, EC 2.7.8.8
   L-Serine + CDP-diacylglycerol <=> ps_BS + CMP + H+  (cytosol)
   Genes: pit:PIN17_A1939

18. L-Serine Ammonia-Lyase, EC 4.2.1.13, 4.3.1.17, 4.3.1.19
   L-Serine => NH3 + Pyruvate  (cytosol)
   Genes: pit:PIN17_0351

Genes: pci:PCH70_18590, rei:IE4771_PB00253, pit:PIN17_A1251, pit:PIN17_A1252, pit:PIN17_A1939, pit:PIN17_A1497, pit:PIN17_A1430, spib:G8759_17270, geh:HYN69_00885, pit:PIN17_A2024, kci:CKCE_0405, pit:PIN17_A1771, pit:PIN17_A1428, pit:PIN17_A1429, pit:PIN17_0351, pit:PIN17_A0742, pit:PIN17_0073, pit:PIN17_A1380, pit:PIN17_A1426

Subsystem: Glycine, serine and threonine metabolism